Cardiolipin Biosynthesis CL(12:0/16:1(11Z)/20:1(13Z)/24:0) (PW007393)

Organism: Saccharomyces cerevisiae S288C
Source: YMDB

Reactions of these enzymes among the pathway's metabolites
1. PA(12:0/16:1(11Z)) + Hydrogen Ion + Cytidine triphosphate => Pyrophosphate + CDP-DG(12:0/16:1(11Z)); enzyme: Phosphatidate cytidylyltransferase (CDS1), Phosphatidate cytidylyltransferase, mitochondrial (TAM41)
2. CDP-DG(12:0/16:1(11Z)) + Glycerol 3-phosphate => PGP(16:0/16:0) + Hydrogen Ion + Cytidine monophosphate; enzyme: CDP-diacylglycerol--glycerol-3-phosphate 3-phosphatidyltransferase (PGS1)
3. PGP(16:0/16:0) + water => phosphate + PG(16:0/16:0); enzyme: Phosphatidylglycerophosphatase GEP4, mitochondrial (GEP4)
4. PG(16:0/16:0) + CDP-DG(20:1(13Z)/24:0) => Cytidine monophosphate + Hydrogen Ion + CL(12:0/16:1(11Z)/20:1(13Z)/24:0); enzyme: Cardiolipin synthase (CRD1)
5. CL(12:0/16:1(11Z)/20:1(13Z)/24:0) => 1-MLCL(0:0/16:0/16:0/16:0); enzyme: Cld1p (N1P9W4)
6. 2-MLCL(16:0/16:0/16:0/0:0) => CL(12:0/16:1(11Z)/20:1(13Z)/24:0); enzyme: Taz1p (N1NWI7)

Proteins
Probable 1-acyl-sn-glycerol-3-phosphate acyltransferase (SLC1, YDL052C, P33333); Glycerol-3-phosphate O-acyltransferase 1 (GPT1, YBL011W, P32784); Glycerol-3-phosphate O-acyltransferase 2 (GPT2, YKR067W, P36148); Lysophospholipid acyltransferase (ALE1, YOR175C, Q08548); CDP-diacylglycerol--glycerol-3-phosphate 3-phosphatidyltransferase (PGS1, YCL004W, P25578); Phosphatidate cytidylyltransferase (CDS1, YBR029C, P38221); Cardiolipin synthase (CRD1, YDL142C, Q07560); Lipase 5 (TGL5, YOR081C, Q12043); Lipase 4 (TGL4, YKR089C, P36165); Phosphatidylglycerophosphatase GEP4, mitochondrial (GEP4, YHR100C, P38812); Taz1p (N1NWI7); Cld1p (N1P9W4); Mitochondrial distribution and morphology protein 35 (MDM35, YKL053C-A, O60200); Mitochondrial distribution and morphology protein 10 (MDM10, YAL010C, P18409); Maintenance of mitochondrial morphology protein 1 (MMM1, YLL006W, P41800); Mitochondrial distribution and morphology protein 34 (MDM34, YGL219C, P53083); Phosphatidate cytidylyltransferase, mitochondrial (TAM41, YGR046W, P53230); Protein UPS1, mitochondrial (UPS1, YLR193C, Q05776); Lysophosphatidic acid:oleoyl-CoA acyltransferase 1 (LOA1, YPR139C, Q06508); Mitochondrial distribution and morphology protein 12 (MDM12, YOL009C, Q92328)

Metabolites
Coenzyme A; Glycerol 3-phosphate; Pyrophosphate; LPA(16:0/0:0); Cytidine triphosphate; Palmityl-CoA; Dihydroxyacetone phosphate; Cytidine monophosphate; NADPH; NADP; hexadec-2-enoyl-CoA; palmitoyl-CoA; hydron; water; phosphate; PA(16:0/16:1(9Z)); CL(12:0/16:1(11Z)/20:1(13Z)/24:0); 1-MLCL(0:0/16:0/16:0/16:0); 2-MLCL(16:0/16:0/16:0/0:0); CDP-DG(12:0/16:1(11Z)); CDP-DG(20:1(13Z)/24:0); PA(12:0/16:1(11Z)); PGP(16:0/16:0); PG(16:0/16:0); Glycerone phosphate